D-Glutamine and D-glutamate metabolism in Thermus oshimai JL-2
Subsystem of KBase model GCF_000309885.1, a genome-scale metabolic model of Thermus oshimai JL-2. It holds 3 reactions and 3 genes.
The model file names no subsystems; reactions are grouped by the subsystem or pathway that their identifiers have in BiGG, VMH, KEGG or MetaCyc, so a group may be only a fragment of its pathway.

1. UDP-N-acetylmuramate:L-alanine ligase (ADP-forming), EC 6.3.2.8
   ATP + L-Alanine + UDP-MurNAc => ADP + Phosphate + H+ + UDP-N-acetylmuramoyl-L-alanine  (cytosol)
   Genes: murC

2. UDP-N-acetylmuramoyl-L-alanine:D-glutamate ligase(ADP-forming), EC 6.3.2.9
   ATP + D-Glutamate + UDP-N-acetylmuramoyl-L-alanine => ADP + Phosphate + H+ + UDP-N-acetylmuramoyl-L-alanyl-D-glutamate  (cytosol)
   Genes: THEOS_RS05605

3. glutamate racemase, EC 5.1.1.3
   L-Glutamate <=> D-Glutamate  (cytosol)
   Genes: murI